One subsystem of KBase model GCF_000023225.1, a genome-scale metabolic model of Desulfomicrobium baculatum DSM 4028: 3 reactions and 5 genes.
The model file names no subsystems; reactions are grouped by the subsystem or pathway that their identifiers have in BiGG, VMH, KEGG or MetaCyc, so a group may be only a fragment of its pathway.

1. carbonate hydro-lyase (carbon-dioxide-forming), EC 4.2.1.1
   H+ + H2CO3 ⇌ H2O + CO2  (cytosol)
   Genes: DBAC_RS07035

2. ammonia:ferricytochrome-c oxidoreductase, EC 1.7.2.2
   2 H2O + NH3 + 6 Cytochrome c3+ ⇌ 8 H+ + Nitrite + 6 Cytochrome c2+  (cytosol)
   Genes: DBAC_RS10495

3. reduced ferredoxin:dinitrogen oxidoreductase (ATP-hydrolysing), EC 1.18.6.1
   16 H2O + 16 ATP + N2 + 8 Reducedferredoxin ⇌ 16 ADP + 16 Phosphate + 2 NH3 + 6 H+ + 8 Oxidizedferredoxin + H2  (cytosol)
   Genes: DBAC_RS04260 or DBAC_RS04265 or DBAC_RS04245

Genes: DBAC_RS07035, DBAC_RS10495, DBAC_RS04260, DBAC_RS04265, DBAC_RS04245

Subsystem: Nitrogen metabolism